# De Novo Triacylglycerol Biosynthesis TG(14:0/22:5(7Z,10Z,13Z,16Z,19Z)/22:5(7Z,10Z,13Z,16Z,19Z)) (SMP0073077, PW074093)

Organism: Bos taurus
Category: Metabolite Pathway / Metabolic
Propagated by homology from SMP0016894

## Steps
1. NADH + Dihydroxyacetone phosphate + Hydrogen Ion => NAD + Glycerol 3-phosphate; enzyme: Glycerol-3-phosphate dehydrogenase [NAD(+)], cytoplasmic (GPD1)
2. Tetradecanoyl-CoA + Glycerol 3-phosphate => Coenzyme A + LPA(14:0/0:0); enzyme: Dihydroxyacetone phosphate acyltransferase (GNPAT)
3. Transport: LPA(14:0/0:0) [Mitochondrial Outer Membrane] => LPA(14:0/0:0) [Endoplasmic Reticulum Membrane]
4. Clupanodonoyl-CoA + LPA(14:0/0:0) => Coenzyme A + PA(14:0/22:5(7Z,10Z,13Z,16Z,19Z)); enzyme: 1-acyl-sn-glycerol-3-phosphate acyltransferase alpha (AGPAT1)
5. Water + PA(14:0/22:5(7Z,10Z,13Z,16Z,19Z)) => DG(14:0/22:5(7Z,10Z,13Z,16Z,19Z)/0:0) + Phosphate; enzyme: Lipin 1 (LPIN1)
6. Clupanodonoyl-CoA + DG(14:0/22:5(7Z,10Z,13Z,16Z,19Z)/0:0) => Coenzyme A + TG(14:0/22:5(7Z,10Z,13Z,16Z,19Z)/22:5(7Z,10Z,13Z,16Z,19Z)); enzyme: Diacylglycerol O-acyltransferase 1 (DGAT1)

## Linked pathways
Glycolysis via Dihydroxyacetone phosphate

## Proteins
Glycerol-3-phosphate dehydrogenase [NAD(+)], cytoplasmic (GPD1, Q5EA88); Dihydroxyacetone phosphate acyltransferase (GNPAT, A4IF87); Lipin 1 (LPIN1, E1BPE8); Diacylglycerol O-acyltransferase 1 (DGAT1, Q8MK44); 1-acyl-sn-glycerol-3-phosphate acyltransferase alpha (AGPAT1, Q95JH2)

## Metabolites
Clupanodonoyl-CoA; Coenzyme A; DG(14:0/22:5(7Z,10Z,13Z,16Z,19Z)/0:0); Dihydroxyacetone phosphate; Glycerol 3-phosphate; Hydrogen Ion; LPA(14:0/0:0); NAD; NADH; PA(14:0/22:5(7Z,10Z,13Z,16Z,19Z)); Phosphate; TG(14:0/22:5(7Z,10Z,13Z,16Z,19Z)/22:5(7Z,10Z,13Z,16Z,19Z)); Tetradecanoyl-CoA; Water

## Summary
A triglyceride (TG, triacylglycerol, TAG, or triacylglyceride) is an ester derived from glycerol and three fatty acids. Triglycerides are the main constituents of body fat in humans and other animals, as well as vegetable fat. They are also present in the blood to enable the bidirectional transference of adipose fat and blood glucose from the liver, and are a major component of human skin oils (Wikipedia). De novo biosynthesis of triglycerides is also known as the phosphatidic acid pathway, and it is mainly associated with the liver and adipose tissue. All membrane-localized enzymes are coloured dark green in the image. First, dihydroxyacetone phosphate (or glycerone phosphate) from glycolysis is used by the cytosolic enzyme glycerol-3-phosphate dehydrogenase [NAD(+)] to synthesize sn-glycerol 3-phosphate. Second, the mitochondrial outer membrane enzyme glycerol-3-phosphate acyltransferase esterifies an acyl-group to the sn-1 position of sn-glycerol 3-phosphate to form 1-acyl-sn-glycerol 3-phosphate (lysophosphatidic acid or LPA). The next three steps are localized to the endoplasmic reticulum membrane. The enzyme 1-acyl-sn-glycerol-3-phosphate acyltransferase converts LPA into phosphatidic acid (1,2-diacyl-sn-glycerol 3-phosphate) by esterifying an acyl-group to the sn-2 position of the glycerol backbone. Next, magnesium-dependent phosphatidate phosphatase catalyzes the conversion of phosphatidic acid into diacylglycerol. Last, the enzyme diacylglycerol O-acyltransferase synthesizes triacylglycerol from diacylglycerol and a fatty acyl-CoA.

## References
PMID 8944226, PMID 16305752, PMID 11860120, PMID 19393038, PMID 11827942, PMID 12077321